C_beijerinckii_791 (DriesClose/Validation-PaRMMoSaHN): dTDP-N-acetylviosamine biosynthesis
Organism: an organism or community that the file does not name
5 reactions and 7 genes.

1. dTTP:alpha-D-glucose-1-phosphate thymidylyltransferase, EC 2.7.7.24
   Glucose-1-phosphate + TTP <-> PPi + dTDPglucose  (cytosol)
   Genes: HFBJIN_13580 or HFBJIN_24235
   KEGG R02328; MetaNetX MNXR99846

2. dTDPglucose 4,6-hydro-lyase, EC 4.2.1.46
   dTDPglucose -> H2O + dTDP-4-oxo-6-deoxy-D-glucose  (cytosol)
   Genes: HFBJIN_13460 or HFBJIN_24225
   KEGG R06513; MetaNetX MNXR104761

3. dTDP-4-acetamido-4,6-dideoxy-D-glucose:2-oxoglutarate aminotransferase, EC 2.6.1.33
   H+ + 2-Oxoglutarate + CoA + dTDP-4-acetamido-4,6-dideoxy-D-glucose <-> L-Glutamate + Acetyl-CoA + dTDP-4-oxo-6-deoxy-D-glucose  (cytosol)
   Genes: HFBJIN_11470 or HFBJIN_24825
   KEGG R02772; MetaNetX MNXR107717

4. dTDP-4-amino-4,6-dideoxy-D-glucose:2-oxoglutarate aminotransferase, EC 2.6.1.33
   2-Oxoglutarate + dTDP-4-amino-4,6-dideoxy-D-glucose <-> L-Glutamate + dTDP-4-oxo-6-deoxy-D-glucose  (cytosol)
   Genes: HFBJIN_11470 or HFBJIN_24825
   KEGG R02773; MetaNetX MNXR107718

5. dTDP-4-amino-4,6-dideoxy-D-galactose:2-oxoglutarate aminotransferase, EC 2.6.1.59
   2-Oxoglutarate + dTDP-4-amino-4,6-dideoxy-D-galactose <-> L-Glutamate + dTDP-4-oxo-6-deoxy-D-glucose  (cytosol)
   Genes: HFBJIN_11470 or HFBJIN_23920 or HFBJIN_24825
   KEGG R04438; MetaNetX MNXR104758

Genes: HFBJIN_13580, HFBJIN_24235, HFBJIN_13460, HFBJIN_24225, HFBJIN_11470, HFBJIN_24825, HFBJIN_23920